Chondroitin sulfate degradation in Homo sapiens
Subsystem of blankName (QuantitativeBiology/ai-hackathon-humangem), a genome-scale metabolic model of Homo sapiens. It holds 44 reactions and 17 genes.

1. MAR07501
   chondroitin sulfate A (GalNAc4S-GlcA) proteoglycan + H2O => [protein]-L-serine + chondroitin sulfate A (GalNAc4S-GlcA), free chain  (lysosome)

2. MAR07502, EC 3.1.6.12
   chondroitin sulfate A (GalNAc4S-GlcA), free chain + H2O => chondroitin sulfate A (GalNAc4S-GlcA), degradation product 1 + H+ + sulfate  (lysosome)
   Genes: ARSB

3. MAR07504, EC 3.2.1.52
   chondroitin sulfate A (GalNAc4S-GlcA), degradation product 1 + H2O => chondroitin sulfate A (GalNAc4S-GlcA), degradation product 2 + N-acetylgalactosamine  (lysosome)
   Genes: HEXB or HEXD or HEXA

4. MAR07505, EC 3.2.1.31
   chondroitin sulfate A (GalNAc4S-GlcA), degradation product 2 + H2O => chondroitin sulfate A (GalNAc4S-GlcA), degradation product 3 + glucuronate  (lysosome)
   Genes: KL or GUSB

5. MAR07506, EC 3.1.6.12
   chondroitin sulfate A (GalNAc4S-GlcA), degradation product 3 + H2O => chondroitin sulfate A (GalNAc4S-GlcA), degradation product 4 + H+ + sulfate  (lysosome)
   Genes: ARSB

6. MAR07507, EC 3.2.1.35, 3.2.1.52
   chondroitin sulfate A (GalNAc4S-GlcA), degradation product 4 + H2O => chondroitin sulfate A (GalNAc4S-GlcA), degradation product 5 + N-acetylgalactosamine  (lysosome)
   Genes: HEXB or HYAL2 or HYAL4 or SPAM1 or HYAL1 or HEXD or HYAL3 or HEXA

7. MAR07508
   chondroitin sulfate A (GalNAc4S-GlcA), degradation product 5 + 4 H2O => D-xylose + 2 galactose + glucuronate + H+ + sulfate  (lysosome)

8. MAR07503, EC 3.2.1.35, 3.2.1.52
   chondroitin sulfate A (GalNAc4S-GlcA), free chain + 2 H2O => chondroitin sulfate A (GalNAc4S-GlcA), degradation product 2 + H+ + N-acetylgalactosamine + sulfate  (lysosome)
   Genes: HEXB or HYAL2 or HYAL4 or SPAM1 or HYAL1 or HEXD or HYAL3 or HEXA

9. MAR07513
   chondroitin sulfate B - dermatan sulfate (IdoA2S-GalNAc4S) proteoglycan + H2O => [protein]-L-serine + chondroitin sulfate B - dermatan sulfate (IdoA2S-GalNAc4S), free chain  (lysosome)

10. MAR07514, EC 3.1.6.12
   chondroitin sulfate B - dermatan sulfate (IdoA2S-GalNAc4S), free chain + H2O => chondroitin sulfate B - dermatan sulfate (IdoA2S-GalNAc4S), degradation product 1 + H+ + sulfate  (lysosome)
   Genes: ARSB

11. MAR07516, EC 3.2.1.52
   chondroitin sulfate B - dermatan sulfate (IdoA2S-GalNAc4S), degradation product 1 + H2O => chondroitin sulfate B - dermatan sulfate (IdoA2S-GalNAc4S), degradation product 2 + N-acetylgalactosamine  (lysosome)
   Genes: HEXB or HEXD or HEXA

12. MAR07517, EC 3.1.6.13
   chondroitin sulfate B - dermatan sulfate (IdoA2S-GalNAc4S), degradation product 2 + H2O => chondroitin sulfate B - dermatan sulfate (IdoA2S-GalNAc4S), degradation product 3 + H+ + sulfate  (lysosome)
   Genes: IDS

13. MAR07518, EC 3.2.1.76
   chondroitin sulfate B - dermatan sulfate (IdoA2S-GalNAc4S), degradation product 3 + H2O => chondroitin sulfate A (GalNAc4S-GlcA), degradation product 3 + L-iduronic acid  (lysosome)
   Genes: IDUA

14. MAR07515, EC 3.2.1.35, 3.2.1.52
   chondroitin sulfate B - dermatan sulfate (IdoA2S-GalNAc4S), free chain + 2 H2O => chondroitin sulfate B - dermatan sulfate (IdoA2S-GalNAc4S), degradation product 2 + H+ + N-acetylgalactosamine + sulfate  (lysosome)
   Genes: HEXB or HYAL2 or HYAL4 or SPAM1 or HYAL1 or HEXD or HYAL3 or HEXA

15. MAR07525
   chondroitin sulfate C (GalNAc6S-GlcA) proteoglycan + H2O => [protein]-L-serine + chondroitin sulfate C (GalNAc6S-GlcA), free chain  (lysosome)

16. MAR07526, EC 3.1.6.4, 3.2.1.18, 3.2.1.23, 3.4.16.5
   chondroitin sulfate C (GalNAc6S-GlcA), free chain + H2O => chondroitin sulfate C (GalNAc6S-GlcA), degradation product 1 + H+ + sulfate  (lysosome)
   Genes: CTSA and GALNS and GLB1 and NEU1

17. MAR07528, EC 3.2.1.52
   chondroitin sulfate C (GalNAc6S-GlcA), degradation product 1 + H2O => chondroitin sulfate C (GalNAc6S-GlcA), degradation product 2 + N-acetylgalactosamine  (lysosome)
   Genes: HEXB or HEXD or HEXA

18. MAR07529, EC 3.2.1.31
   chondroitin sulfate C (GalNAc6S-GlcA), degradation product 2 + H2O => chondroitin sulfate C (GalNAc6S-GlcA), degradation product 3 + glucuronate  (lysosome)
   Genes: KL or GUSB

19. MAR07530, EC 3.1.6.4, 3.2.1.18, 3.2.1.23, 3.4.16.5
   chondroitin sulfate C (GalNAc6S-GlcA), degradation product 3 + H2O => chondroitin sulfate C (GalNAc6S-GlcA), degradation product 4 + H+ + sulfate  (lysosome)
   Genes: CTSA and GALNS and GLB1 and NEU1

20. MAR07532, EC 3.2.1.52
   chondroitin sulfate C (GalNAc6S-GlcA), degradation product 4 + H2O => chondroitin sulfate C (GalNAc6S-GlcA), degradation product 5 + N-acetylgalactosamine  (lysosome)
   Genes: HEXB or HEXD or HEXA

21. MAR07533
   chondroitin sulfate C (GalNAc6S-GlcA), degradation product 5 + 4 H2O => D-xylose + 2 galactose + glucuronate + H+ + sulfate  (lysosome)

22. MAR07531, EC 3.2.1.52
   chondroitin sulfate C (GalNAc6S-GlcA), degradation product 3 + 2 H2O => chondroitin sulfate C (GalNAc6S-GlcA), degradation product 5 + H+ + N-acetylgalactosamine + sulfate  (lysosome)
   Genes: HEXB or HEXD or HEXA

23. MAR07527, EC 3.2.1.52
   chondroitin sulfate C (GalNAc6S-GlcA), free chain + 2 H2O => chondroitin sulfate C (GalNAc6S-GlcA), degradation product 2 + H+ + N-acetylgalactosamine + sulfate  (lysosome)
   Genes: HEXB or HEXD or HEXA

24. MAR07541
   chondroitin sulfate D (GlcNAc6S-GlcA2S) proteoglycan + H2O => [protein]-L-serine + chondroitin sulfate D (GlcNAc6S-GlcA2S), free chain  (lysosome)

25. MAR07542, EC 3.1.6.4, 3.2.1.18, 3.2.1.23, 3.4.16.5
   chondroitin sulfate D (GlcNAc6S-GlcA2S), free chain + H2O => chondroitin sulfate D (GlcNAc6S-GlcA2S), degradation product 1 + H+ + sulfate  (lysosome)
   Genes: CTSA and GALNS and GLB1 and NEU1

26. MAR07544, EC 3.2.1.52
   chondroitin sulfate D (GlcNAc6S-GlcA2S), degradation product 1 + H2O => chondroitin sulfate D (GlcNAc6S-GlcA2S), degradation product 2 + N-acetylgalactosamine  (lysosome)
   Genes: HEXB or HEXD or HEXA

27. MAR07545
   chondroitin sulfate D (GlcNAc6S-GlcA2S), degradation product 2 + H2O => chondroitin sulfate D (GlcNAc6S-GlcA2S), degradation product 3 + H+ + sulfate  (lysosome)

28. MAR07546, EC 3.2.1.31
   chondroitin sulfate D (GlcNAc6S-GlcA2S), degradation product 3 + H2O => chondroitin sulfate D (GlcNAc6S-GlcA2S), degradation product 4 + glucuronate  (lysosome)
   Genes: KL or GUSB

29. MAR07547, EC 3.1.6.4, 3.2.1.18, 3.2.1.23, 3.4.16.5
   chondroitin sulfate D (GlcNAc6S-GlcA2S), degradation product 4 + H2O => chondroitin sulfate D (GlcNAc6S-GlcA2S), degradation product 5 + H+ + sulfate  (lysosome)
   Genes: CTSA and GALNS and GLB1 and NEU1

30. MAR07549, EC 3.2.1.52
   chondroitin sulfate D (GlcNAc6S-GlcA2S), degradation product 5 + H2O => chondroitin sulfate D (GlcNAc6S-GlcA2S), degradation product 6 + N-acetylgalactosamine  (lysosome)
   Genes: HEXB or HEXD or HEXA

31. MAR07550
   chondroitin sulfate D (GlcNAc6S-GlcA2S), degradation product 6 + H2O => chondroitin sulfate C (GalNAc6S-GlcA), degradation product 5 + H+ + sulfate  (lysosome)

32. MAR07548, EC 3.2.1.52
   chondroitin sulfate D (GlcNAc6S-GlcA2S), degradation product 4 + 2 H2O => chondroitin sulfate D (GlcNAc6S-GlcA2S), degradation product 6 + H+ + N-acetylgalactosamine + sulfate  (lysosome)
   Genes: HEXB or HEXD or HEXA

33. MAR07543, EC 3.2.1.52
   chondroitin sulfate D (GlcNAc6S-GlcA2S), free chain + 2 H2O => chondroitin sulfate D (GlcNAc6S-GlcA2S), degradation product 2 + H+ + N-acetylgalactosamine + sulfate  (lysosome)
   Genes: HEXB or HEXD or HEXA

34. MAR07557
   chondroitin sulfate E (GalNAc4,6diS-GlcA) proteoglycan + H2O => [protein]-L-serine + chondroitin sulfate E (GalNAc4,6diS-GlcA), free chain  (lysosome)

35. MAR07558, EC 3.1.6.12
   chondroitin sulfate E (GalNAc4,6diS-GlcA), free chain + H2O => chondroitin sulfate E (GalNAc4,6diS-GlcA), degradation product 1 + H+ + sulfate  (lysosome)
   Genes: ARSB

36. MAR07560, EC 3.1.6.4, 3.2.1.18, 3.2.1.23, 3.4.16.5
   chondroitin sulfate E (GalNAc4,6diS-GlcA), degradation product 1 + H2O => chondroitin sulfate E (GalNAc4,6diS-GlcA), degradation product 2 + H+ + sulfate  (lysosome)
   Genes: CTSA and GALNS and GLB1 and NEU1

37. MAR07561, EC 3.2.1.52
   chondroitin sulfate E (GalNAc4,6diS-GlcA), degradation product 2 + H2O => chondroitin sulfate E (GalNAc4,6diS-GlcA), degradation product 3 + N-acetylgalactosamine  (lysosome)
   Genes: HEXB or HEXD or HEXA

38. MAR07562, EC 3.2.1.31
   chondroitin sulfate E (GalNAc4,6diS-GlcA), degradation product 3 + H2O => chondroitin sulfate E (GalNAc4,6diS-GlcA), degradation product 4 + glucuronate  (lysosome)
   Genes: KL or GUSB

39. MAR07563, EC 3.2.1.52
   chondroitin sulfate E (GalNAc4,6diS-GlcA), degradation product 4 + 3 H2O => chondroitin sulfate E (GalNAc4,6diS-GlcA), degradation product 7 + 2 H+ + N-acetylgalactosamine + 2 sulfate  (lysosome)
   Genes: HEXB or HEXD or HEXA

40. MAR07567
   chondroitin sulfate E (GalNAc4,6diS-GlcA), degradation product 7 + 5 H2O => D-xylose + 2 galactose + glucuronate + 2 H+ + 2 sulfate  (lysosome)

41. MAR07564, EC 3.1.6.12
   chondroitin sulfate E (GalNAc4,6diS-GlcA), degradation product 4 + H2O => chondroitin sulfate E (GalNAc4,6diS-GlcA), degradation product 5 + H+ + sulfate  (lysosome)
   Genes: ARSB

42. MAR07565, EC 3.4.16.5, 3.2.1.35, 3.1.6.4, 3.2.1.23
   chondroitin sulfate E (GalNAc4,6diS-GlcA), degradation product 5 + H2O => chondroitin sulfate E (GalNAc4,6diS-GlcA), degradation product 6 + H+ + sulfate  (lysosome)
   Genes: CTSA or HYAL2 or HYAL4 or SPAM1 or HYAL1 or GALNS or GLB1 or HYAL3

43. MAR07566, EC 3.2.1.52
   chondroitin sulfate E (GalNAc4,6diS-GlcA), degradation product 6 + H2O => chondroitin sulfate E (GalNAc4,6diS-GlcA), degradation product 7 + N-acetylgalactosamine  (lysosome)
   Genes: HEXB or HEXD or HEXA

44. MAR07559, EC 3.2.1.35, 3.2.1.52
   chondroitin sulfate E (GalNAc4,6diS-GlcA), free chain + 3 H2O => chondroitin sulfate E (GalNAc4,6diS-GlcA), degradation product 3 + 2 H+ + N-acetylgalactosamine + 2 sulfate  (lysosome)
   Genes: HEXB or HYAL2 or HYAL4 or SPAM1 or HYAL1 or HEXD or HYAL3 or HEXA

Genes: ARSB, HEXB, HYAL2, HYAL4, SPAM1, HYAL1, HEXD, HYAL3, HEXA, KL, GUSB, IDS, IDUA, CTSA, GALNS, GLB1, NEU1